ecoli (jotech/gapseq): L-arginine degradation VI (arginase 2 pathway)
Organism: an organism or community that the file does not name
6 reactions and 2 genes.

- NAD + trans-4-Hydroxy-L-proline → 2 H+ + NADH + 3-Hydroxy-L-1-pyrroline-5-carboxylate in the cytosol. trans-4-Hydroxy-L-proline:NAD+ 5-oxidoreductase (EC 1.5.1.2), encoded by NP_414920.1.
- NADP + trans-4-Hydroxy-L-proline → 2 H+ + NADPH + 3-Hydroxy-L-1-pyrroline-5-carboxylate in the cytosol. trans-4-Hydroxy-L-proline:NADP+ 5-oxidoreductase (EC 1.5.1.2), encoded by NP_414920.1.
- L-Glutamate5-semialdehyde → H2O + H+ + 1-Pyrroline-5-carboxylate in the cytosol. L-glutamate 5-semialdehyde dehydratase (spontaneous), no gene assigned.
- 2 H+ + NADH + 1-Pyrroline-5-carboxylate → NAD + L-Proline in the cytosol. L-Proline:NAD+ 5-oxidoreductase (EC 1.5.1.2), encoded by NP_414920.1.
- L-Proline + Ubiquinone-8 → H+ + 1-Pyrroline-5-carboxylate + Ubiquinol-8 in the cytosol. proline oxidase (EC 1.5.5.2), encoded by NP_414920.1 or NP_415534.1.
- 2 H+ + NADPH + 1-Pyrroline-5-carboxylate → NADP + L-Proline in the cytosol. L-Proline:NADP+ 5-oxidoreductase (EC 1.5.1.2), encoded by NP_414920.1.

Genes: NP_414920.1, NP_415534.1